Tropane, piperidine and pyridine alkaloid biosynthesis in Methanothermobacter marburgensis (strain DSM 2133 / 14651 / NBRC 100331 / OCM 82 / Marburg)
Subsystem of Path2Models BMID000000141486, a genome-scale metabolic model of Methanothermobacter marburgensis (strain DSM 2133 / 14651 / NBRC 100331 / OCM 82 / Marburg). It holds 2 reactions and 2 genes.
The model assigns no subsystems; reactions are grouped by the KEGG pathway of their KEGG reaction, so a group may be only a fragment of its pathway. Arrows are two-way because the pipeline did not curate directions.

- 2-oxoglutarate + L-phenylalanine ⇌ keto-phenylpyruvate + L-glutamate in the intracellular. L-Phenylalanine:2-oxoglutarate aminotransferase (EC 2.6.1.1, 2.6.1.24, 2.6.1.42, 2.6.1.5, 2.6.1.57, 2.6.1.58, 2.6.1.60, 2.6.1.7, 2.6.1.9), encoded by hisC or MTBMA_RS02285. KEGG R00694.
- pyruvate + L-phenylalanine ⇌ keto-phenylpyruvate + L-alanine zwitterion in the intracellular. L-phenylalanine:pyruvate aminotransferase (EC 2.6.1.58), encoded by hisC or MTBMA_RS02285. KEGG R00692.